AGORA2 Bacillus cereus 172560W: Ubiquinone and other terpenoid-quinone biosynthesis
Organism: Bacillus cereus 172560W
26 reactions and 14 genes.

1. Chorismate pyruvate lyase, EC 4.1.3.40
   chorismate -> 4-hydroxybenzoate + Pyruvate  (cytosol)

2. Hydroxybenzoate octaprenyltransferase, EC 2.5.1.39
   4-hydroxybenzoate + all-trans-Octaprenyl diphosphate -> 3-Octaprenyl-4-hydroxybenzoate + Diphosphate  (cytosol)

3. Octaprenyl-hydroxybenzoate decarboxylase, EC 4.1.1.-
   3-Octaprenyl-4-hydroxybenzoate + proton -> 2-Octaprenylphenol + Carbon dioxide  (cytosol)

4. 2-Octaprenylphenol hydroxylase (anaerobic)
   2-Octaprenylphenol + 2 ATP + 3 Water + Nicotinamide adenine dinucleotide -> 2-Octaprenyl-6-hydroxyphenol + 2 ADP + 3 proton + Nicotinamide adenine dinucleotide - reduced + 2 hydrogenphosphate  (cytosol)

5. 2-octaprenyl-6-hydroxyphenol methylase, EC 2.1.1.222, 2.1.1.64
   2-Octaprenyl-6-hydroxyphenol + S-Adenosyl-L-methionine -> 2-Octaprenyl-6-methoxyphenol + S-Adenosyl-L-homocysteine + proton  (cytosol)
   Genes: WP_000444386.1 or BCERE0005_RS05765

6. 2-octaprenyl-6-methoxyphenol hydroxylase (anaerobic), EC 1.14.13.-
   2-Octaprenyl-6-methoxyphenol + 2 ATP + 3 Water + Nicotinamide adenine dinucleotide -> 2-Octaprenyl-6-methoxy-1,4-benzoquinol + 2 ADP + 3 proton + Nicotinamide adenine dinucleotide - reduced + 2 hydrogenphosphate  (cytosol)

7. 2-Octaprenyl-6-methoxy-benzoquinol methylase, EC 2.1.1.201
   2-Octaprenyl-6-methoxy-1,4-benzoquinol + S-Adenosyl-L-methionine -> 2-Octaprenyl-3-methyl-6-methoxy- 1,4-benzoquinol + S-Adenosyl-L-homocysteine + proton  (cytosol)

8. 2-Octaprenyl-3-methyl-6-methoxy-1,4-benzoquinol hydroxylase (anaerobic), EC 1.14.13.-
   2-Octaprenyl-3-methyl-6-methoxy- 1,4-benzoquinol + 2 ATP + 3 Water + Nicotinamide adenine dinucleotide -> 2-Octaprenyl-3-methyl-5-hydroxy-6-methoxy-1,4-benzoquinol + 2 ADP + 3 proton + Nicotinamide adenine dinucleotide - reduced + 2 hydrogenphosphate  (cytosol)

9. 3-Dimethylubiquinonol 3-methyltransferase, EC 2.1.1.64
   2-Octaprenyl-3-methyl-5-hydroxy-6-methoxy-1,4-benzoquinol + S-Adenosyl-L-methionine -> S-Adenosyl-L-homocysteine + proton + Ubiquinol-8  (cytosol)

10. S-adenosylmethione,2-demthylmenaquinone methyltransferase (menaquinone 7)
   S-Adenosyl-L-homocysteine + Menaquinol 7 + Nicotinamide adenine dinucleotide phosphate -> 2-Demethylmenaquinone 7 + S-Adenosyl-L-methionine + Nicotinamide adenine dinucleotide phosphate - reduced  (cytosol)

11. 1,4-dihydroxy-2-naphthoate polyprenyltransferase, EC 2.5.1.74
   2-Demethylmenaquinone 7 + Carbon dioxide + Nicotinamide adenine dinucleotide - reduced + Diphosphate -> 1,4-Dihydroxy-2-naphthoate + all-trans-Heptaprenyl diphosphate + Nicotinamide adenine dinucleotide  (cytosol)

12. 1,4-dihydroxy-2-naphthoate octaprenyltransferase (EC 2.5.1.74)
   1,4-Dihydroxy-2-naphthoate + Phytyl diphosphate <-> Carbon dioxide + Demethylphylloquinone + proton + Diphosphate  (cytosol)
   Genes: WP_000425743.1

13. 2-heptaprenyl-1,4-naphthoquinone methyltransferase (EC 2.1.1.163), EC 2.1.1.-
   S-Adenosyl-L-methionine + Demethylphylloquinone <-> S-Adenosyl-L-homocysteine + proton + phylloquinone  (cytosol)
   Genes: (BCERE0005_RS02900 or BCERE0005_RS15225) or (BCERE0005_RS05765 or WP_000444386.1)

14. 1,4-dihydroxy-2-naphthoate octaprenyltransferase
   1,4-Dihydroxy-2-naphthoate + all-trans-Octaprenyl diphosphate -> 2-Demethylmenaquinone 8 + Carbon dioxide + proton + Diphosphate  (cytosol)
   Genes: 526967.3.5186.peg

15. S-adenosylmethione:2-demthylmenaquinone methyltransferase (menaquinone 8)
   2-Demethylmenaquinone 8 + S-Adenosyl-L-methionine -> S-Adenosyl-L-homocysteine + proton + Menaquinone 8  (cytosol)
   Genes: BCERE0005_RS02900 or BCERE0005_RS15225

16. 1,4-dihydroxy-2-naphthoate octaprenyltransferase, EC 2.5.1.74
   1,4-Dihydroxy-2-naphthoate + proton + all-trans-Octaprenyl diphosphate -> 2-Demethylmenaquinol 8 + Carbon dioxide + Diphosphate  (cytosol)
   Genes: WP_000425743.1

17. S-adenosylmethione:2-demthylmenaquinole methyltransferase (menaquinone 8), EC 2.1.1.163
   2-Demethylmenaquinol 8 + S-Adenosyl-L-methionine -> S-Adenosyl-L-homocysteine + proton + Menaquinol 8  (cytosol)

18. 2 succinyl 6 hydroxy 2 4 cyclohexadiene 1 carboxylate synthase, EC 4.2.99.20, 2.2.1.9
   2-Oxoglutarate + proton + Isochorismate <-> 2-Succinyl-6-hydroxy-2,4-cyclohexadiene-1-carboxylate + Carbon dioxide + Pyruvate  (cytosol)

19. O-succinylbenzoate-CoA synthase, EC 4.2.1.-
   2-Succinyl-6-hydroxy-2,4-cyclohexadiene-1-carboxylate -> Water + o-Succinylbenzoate  (cytosol)
   Genes: 526967.3.5179.peg

20. o-succinylbenzoate-CoA ligase, EC 6.2.1.26
   ATP + Coenzyme A + o-Succinylbenzoate -> AMP + Diphosphate + O-Succinylbenzoyl-CoA  (cytosol)
   Genes: 526967.3.5180.peg

21. 1,4-dihydroxy-2-naphthoyl-CoA synthase
   proton + O-Succinylbenzoyl-CoA -> 1,4-Dihydroxy-2-naphthoyl-CoA + Water  (cytosol)
   Genes: BCERE0005_RS22985

22. 1,4-dihydroxy-2-naphthoyl-CoA hydrolase
   1,4-Dihydroxy-2-naphthoyl-CoA + Water -> Coenzyme A + 1,4-Dihydroxy-2-naphthoate + proton  (cytosol)
   Genes: 526967.3.5221.peg

23. naphthoate synthase, EC 4.1.3.36
   O-Succinylbenzoyl-CoA -> Coenzyme A + 1,4-Dihydroxy-2-naphthoate  (cytosol)
   Genes: 526967.3.5182.peg

24. isochorismate synthase, EC 5.4.99.6
   chorismate <-> Isochorismate  (cytosol)
   Genes: 526967.3.5185.peg

25. 2-succinyl-5-enolpyruvyl-6-hydroxy-3-cyclohexene-1-carboxylic-acid synthase, EC 2.2.1.9
   2-Oxoglutarate + proton + Isochorismate -> 2-Succinyl-5-enolpyruvyl-6-hydroxy-3-cyclohexene-1-carboxylate + Carbon dioxide  (cytosol)
   Genes: 526967.3.5184.peg

26. 2-succinyl-6-hydroxy-2,4-cyclohexadiene-1-carboxylate synthase, EC 4.2.99.20
   2-Succinyl-5-enolpyruvyl-6-hydroxy-3-cyclohexene-1-carboxylate -> 2-Succinyl-6-hydroxy-2,4-cyclohexadiene-1-carboxylate + Pyruvate  (cytosol)
   Genes: 526967.3.5183.peg